Carbon fixation pathways in prokaryotes - Flavobacterium psychrophilum Z2
KEGG pathway fpsz00720
Organism: Flavobacterium psychrophilum Z2 (Prokaryotes > Bacteria > Bacteroidota > Flavobacterium)
Derived from the reference map by orthology, which does not show that the pathway is active here.
Class: Metabolism > Energy metabolism

Reductive citrate cycle (Arnon-Buchanan cycle) (module M00173, partly present):
Step 1: Acetyl-CoA => Pyruvate. Reaction R01196 or R10866. No gene is listed for this step.
Step 2: Pyruvate => Phosphoenolpyruvate. Reaction R00199 or R00206. No gene is listed for this step.
Step 3: Phosphoenolpyruvate => Oxaloacetate. Orthophosphate + Oxaloacetate <=> H2O + Phosphoenolpyruvate + CO2 (R00345, EC 4.1.1.31). Catalysed by phosphoenolpyruvate carboxylase: AMR72_00960.
Step 4: Oxaloacetate => (S)-Malate. (S)-Malate + NAD+ <=> Oxaloacetate + NADH + H+ (R00342, EC 1.1.1.37). Catalysed by malate dehydrogenase: AMR72_04740.
Step 5: (S)-Malate <=> Fumarate. (S)-Malate <=> Fumarate + H2O (R01082, EC 4.2.1.2). Catalysed by fumarate hydratase, class II: fumC (AMR72_03445).
Step 6: Fumarate <=> Succinate. Quinone + Succinate <=> Hydroquinone + Fumarate (R02164, EC 1.3.5.1). Catalysed by succinate dehydrogenase flavoprotein subunit: sdhA (AMR72_11240); succinate dehydrogenase iron-sulfur subunit: AMR72_11245; succinate dehydrogenase cytochrome b subunit: AMR72_11235.
Step 7: Succinate => Succinyl-CoA. ATP + Succinate + CoA <=> ADP + Orthophosphate + Succinyl-CoA (R00405, EC 6.2.1.5). Catalysed by succinyl-CoA synthetase alpha subunit: AMR72_01105; succinyl-CoA synthetase beta subunit: sucC (AMR72_00190).
Step 8: Succinyl-CoA => 2-Oxoglutarate. Reaction R01197. No gene is listed for this step.
Step 9: 2-Oxoglutarate => Isocitrate. Isocitrate + NADP+ <=> 2-Oxoglutarate + CO2 + NADPH + H+ (R00267, EC 1.1.1.42). Catalysed by isocitrate dehydrogenase: AMR72_04360.
Step 10: Isocitrate => cis-Aconitate. Isocitrate <=> cis-Aconitate + H2O (R01900, EC 4.2.1.3). Catalysed by aconitate hydratase: AMR72_06115.
Step 11: cis-Aconitate => Citrate. Citrate <=> cis-Aconitate + H2O (R01325, EC 4.2.1.3). Catalysed by aconitate hydratase: AMR72_06115.
Step 12: Citrate => (3S)-Citryl-CoA. Reaction R01322. No gene is listed for this step.
Step 13: (3S)-Citryl-CoA => Oxaloacetate + Acetyl-CoA. Reaction R00354. No gene is listed for this step.

Further reactions:
* Acetyl-CoA => Malonyl-CoA. ATP + Acetyl-CoA + HCO3- <=> ADP + Orthophosphate + Malonyl-CoA (R00742, EC 6.4.1.2). Catalysed by acetyl-CoA carboxylase, biotin carboxylase subunit: AMR72_11505; acetyl-CoA carboxylase carboxyl transferase subunit alpha: AMR72_15570; acetyl-CoA carboxylase carboxyl transferase subunit beta: AMR72_07390; acetyl-CoA carboxylase biotin carboxyl carrier protein: AMR72_11500.
* (S)-Methylmalonyl-CoA => (R)-Methylmalonyl-CoA. (R)-Methylmalonyl-CoA <=> (S)-Methylmalonyl-CoA (R02765, EC 5.1.99.1). Catalysed by methylmalonyl-CoA/ethylmalonyl-CoA epimerase: AMR72_11380.
* (R)-Methylmalonyl-CoA <=> Succinyl-CoA (R00833, EC 5.4.99.2). Catalysed by methylmalonyl-CoA mutase: AMR72_06210, AMR72_06215.
* Acetoacetyl-CoA => Acetyl-CoA. 2 Acetyl-CoA <=> CoA + Acetoacetyl-CoA (R00238, EC 2.3.1.9). Catalysed by acetyl-CoA C-acetyltransferase: AMR72_03670, AMR72_17810.
* 10-Formyltetrahydrofolate => 5,10-Methenyltetrahydrofolate. 5,10-Methenyltetrahydrofolate + H2O <=> 10-Formyltetrahydrofolate + H+ (R01655, EC 3.5.4.9). Catalysed by methylenetetrahydrofolate dehydrogenase (NADP+) / methenyltetrahydrofolate cyclohydrolase: AMR72_14300.
* 5,10-Methenyltetrahydrofolate => 5,10-Methylenetetrahydrofolate. 5,10-Methylenetetrahydrofolate + NADP+ <=> 5,10-Methenyltetrahydrofolate + NADPH (R01220, EC 1.5.1.5). Catalysed by methylenetetrahydrofolate dehydrogenase (NADP+) / methenyltetrahydrofolate cyclohydrolase: AMR72_14300.
* 5,10-Methylenetetrahydrofolate => 5-Methyltetrahydrofolate. 5-Methyltetrahydrofolate + NAD+ <=> 5,10-Methylenetetrahydrofolate + NADH + H+ (R07168, EC 1.5.1.54). Catalysed by methylenetetrahydrofolate reductase (NADH): AMR72_07210.
* Acetate => Acetyl-CoA. ATP + Acetate + CoA <=> AMP + Diphosphate + Acetyl-CoA (R00235, EC 6.2.1.1). Catalysed by acetyl-CoA synthetase: AMR72_01515.
